One subsystem of Model Exported from COBRA Toolbox (emilpaulitz/PCM), a genome-scale metabolic model of Arabidopsis thaliana: 7 reactions and 19 genes.

- 2-Phosphoglycerate <-> H2O, water + Phosphoenolpyruvate in the chloroplast. 2-phospho-D-glycerate hydro-lyase (phosphoenolpyruvate-forming) (EC 4.2.1.11), encoded by LOC102602244 or lcl_NW_006238987.1_prot_XP_006345074.1_8775. Rhea 10164, 10165; KEGG R00658; MetaNetX MNXR97932.
- H2O, water + NADP+ + Glyceraldehyde 3-phosphate -> NADPH + 2 H+, proton + 3-Phosphoglycerate in the chloroplast. D-glyceraldehyde 3-phosphate:NADP+ oxidoreductase (EC 1.2.1.9, 1.2.1.90), no gene assigned. Rhea 14669, 14670; KEGG R01058; MetaNetX MNXR147145. Imported from aragem model, gpr from Uniprot
- Adenosine 5-triphosphate + H+, proton + D-Fructose 6-phosphate -> Adenosine 5-diphosphate + Fructose 1,6-bisphosphate in the chloroplast. ATP:D-fructose-6-phosphate 1-phosphotransferase (EC 2.7.1.11), encoded by LOC102586088 or lcl_NW_006239010.1_prot_XP_006346747.1_10892. Rhea 16109, 16110; KEGG R00756; MetaNetX MNXR145952.
- Adenosine 5-triphosphate + 3-Phosphoglycerate <-> Adenosine 5-diphosphate + 3-Phospho-D-glyceroyl phosphate in the chloroplast. ATP:3-phospho-D-glycerate 1-phosphotransferase (EC 2.7.2.3), encoded by LOC102605730 or lcl_NW_006239000.1_prot_NP_001275227.1_9945 or lcl_NW_006239000.1_prot_NP_001275451.1_9946. Rhea 14801, 14802; KEGG R01512; MetaNetX MNXR191159.
- Adenosine 5-diphosphate + Phosphoenolpyruvate + H+, proton -> Adenosine 5-triphosphate + Pyruvate in the chloroplast. Pyr kinase (EC 2.7.1.40), encoded by (PKp3 [At1g32440] and lcl_NW_006239308.1_prot_XP_006362155.1_30147) or (lcl_NW_006239308.1_prot_XP_006362155.1_30147 and lcl_NW_006239577.1_prot_XP_006366641.1_35786). Rhea 18157, 18158; KEGG R00200; MetaNetX MNXR103371.
- Fructose 1,6-bisphosphate <-> 4 H+, proton + Dihydroxyacetone phosphate + Glyceraldehyde 3-phosphate in the chloroplast. D-fructose-1,6-bisphosphate D-glyceraldehyde-3-phosphate-lyase (glycerone-phosphate-forming) (EC 4.1.2.13), encoded by LOC102577738 or LOC102606020 or lcl_NW_006238946.1_prot_XP_006340703.1_3433 or lcl_NW_006238978.1_prot_NP_001274808.1_7678 or lcl_NW_006239251.1_prot_XP_015170415.1_28232 or lcl_NW_006239302.1_prot_NP_001274972.1_29933. Rhea 14729, 14730; KEGG R01068; MetaNetX MNXR153519.
- Glyceraldehyde 3-phosphate <-> Dihydroxyacetone phosphate in the chloroplast. D-glyceraldehyde-3-phosphate aldose-ketose-isomerase (EC 5.3.1.1), encoded by LOC102583463 or LOC102601486 or lcl_NW_006239669.1_prot_XP_006367334.1_36688. Rhea 18585, 18586; KEGG R01015; MetaNetX MNXR146574.

Genes: LOC102602244, lcl_NW_006238987.1_prot_XP_006345074.1_8775, LOC102586088, lcl_NW_006239010.1_prot_XP_006346747.1_10892, LOC102583463, LOC102601486, lcl_NW_006239669.1_prot_XP_006367334.1_36688, LOC102577738, LOC102606020, lcl_NW_006238946.1_prot_XP_006340703.1_3433, lcl_NW_006238978.1_prot_NP_001274808.1_7678, lcl_NW_006239251.1_prot_XP_015170415.1_28232, lcl_NW_006239302.1_prot_NP_001274972.1_29933, LOC102605730, lcl_NW_006239000.1_prot_NP_001275227.1_9945, lcl_NW_006239000.1_prot_NP_001275451.1_9946, PKp3, lcl_NW_006239308.1_prot_XP_006362155.1_30147, lcl_NW_006239577.1_prot_XP_006366641.1_35786

Subsystem: MetaCyc:glycolysis IV